One subsystem of AGORA2 Escherichia coli 6 0172, a genome-scale metabolic model of Escherichia coli 6 0172, version 2.01: 16 reactions and 18 genes.

reaction | equation | compartment | EC | gene rule | PMID
ATP:2-deoxy-5-hydroxymethylcytidine-5-diphosphate phosphotransferase | 2-Deoxy-5-hydroxymethylcytidine-5-diphosphate + ATP <=> 2-Deoxy-5-hydroxymethylcytidine-5-triphosphate + ADP | cytosol | - | WP_000963837.1 | -
Cytosine Deaminase | cytosine + Water + proton => Ammonium + uracil | cytosol | 3.5.4.1 | WP_001301830.1 or BC30_RS22185 | -
Pyrimidine-Nucleoside Phosphorylase (Uracil) | hydrogenphosphate + Uridine <=> alpha-D-Ribose 1-phosphate + uracil | cytosol | 2.4.2.2, 2.4.2.3 | WP_000045180.1 or BC30_RS02165 | -
dCTP aminohydrolase (dUMP-forming) | dCTP + 2 Water => dUMP + Ammonium + Diphosphate | cytosol | - | WP_000553550.1 or BC30_RS10795 | -
5-Nucleotidase (dUMP) | dUMP + Water => Deoxyuridine + hydrogenphosphate | cytosol | 3.1.3.5, 3.1.3.89 | BC30_RS21480 or BC30_RS07700 | -
Dihydropyrimidinase (5, 6-Dihydrouracil) | 5,6-dihydrouracil + Water => N-carbamoyl-beta-alaninate + proton | cytosol | 3.5.2.2 | BC30_RS00565 | -
Dihydropyrimidinase (Dihydrothymine) | 5,6-dihydrothymine + Water => 3-Ureidoisobutyrate + proton | cytosol | 3.5.2.2 | BC30_RS00565 | -
DUTP Diphosphatase | dUTP + Water => dUMP + proton + Diphosphate | cytosol | 3.6.1.-, 3.6.1.23, 3.6.1.9 | (WP_000976070.1 or BC30_RS03290) or (WP_001281927.1 or BC30_RS06115 or WP_001301859.1) | -
5-Methylcytosine aminohydrolase | 5-Methylcytosine + Water + proton => Ammonium + Thymine | cytosol | 3.5.4.1 | WP_001301830.1 or BC30_RS22185 | -
Thymidine Phosphorylase | hydrogenphosphate + Thymidine <=> 2-Deoxy-D-ribose 1-phosphate + Thymine | cytosol | 2.4.2.2, 2.4.2.4 | WP_000477811.1 or BC30_RS24045 | -
5-Nucleotidase (UMP) | Water + UMP => hydrogenphosphate + Uridine | cytosol | 3.1.3.5 | BC30_RS21480 | -
5-Nucleotidase (dCMP) | dCMP + Water => Deoxycytidine + hydrogenphosphate | cytosol | 3.1.3.5, 3.1.3.89 | BC30_RS21480 | -
Deoxycytidine Deaminase | Deoxycytidine + Water + proton => Deoxyuridine + Ammonium | cytosol | 3.5.4.5 | (BC30_RS10795 or WP_000553550.1) or BC30_RS21215 | -
5-Nucleotidase (CMP) | CMP + Water => Cytidine + hydrogenphosphate | cytosol | 3.1.3.5, 3.1.3.91 | BC30_RS21480 | -
Cytidine Deaminase | Cytidine + Water + proton => Ammonium + Uridine | cytosol | 3.5.4.5 | (BC30_RS10795 or WP_000553550.1) or BC30_RS21215 | -
5-Nucleotidase (dTMP) | dTMP + Water => hydrogenphosphate + Thymidine | cytosol | 3.1.3.35, 3.1.3.5, 3.1.3.89 | BC30_RS21480 | -

Genes: WP_000963837.1, WP_001301830.1, BC30_RS22185, BC30_RS10795, WP_000553550.1, BC30_RS21215, BC30_RS00565, WP_000976070.1, BC30_RS03290, WP_001281927.1, BC30_RS06115, WP_001301859.1, BC30_RS21480, BC30_RS07700, WP_000045180.1, BC30_RS02165, WP_000477811.1, BC30_RS24045

Subsystem: Pyrimidine catabolism